44742.4 (emmamglass/ProbioticsAndWomensHealth), a genome-scale metabolic model of Desulfovibrio fairfieldensis: subsystems with one or two reactions
The model file names no subsystems; reactions are grouped by the subsystem or pathway that their identifiers have in BiGG, VMH, KEGG or MetaCyc, so a group may be only a fragment of its pathway.
Gene identifiers with a prefix, such as dao:Desac_2149, appear to be sequence matches in KEGG and can belong to other species.

Pentose and glucuronate interconversions
1. GALU (rxn38117_c), EC 2.7.7.9
   UTP + Glucose-1-phosphate <-> UDP-glucose + PPi  (cytosol)
   Genes: dao:Desac_2149 or dfi:AXF13_09520
2. D-Altronate:NAD+ 3-oxidoreductase (rxn01857_c), EC 1.1.1.58
   D-Altronate + NAD <-> D-Tagaturonate + NADH + H+  (cytosol)
   Genes: sbu:SpiBuddy_3010

unsaturated, even numbered fatty acid beta-oxidation
1. Atech2 (rxn32636_c), EC 4.2.1.119, 4.2.1.17, 4.2.1.55
   3-Hydroxybutanoyl-CoA <-> H2O + Crotonyl-CoA  (cytosol)
   Genes: dex:HWD60_13890

molybdenum cofactor biosynthesis
1. ATP:molybdopterin adenylyltransferase (rxn16574_c), EC 2.7.7.75
   Molybdopterin + ATP <-> 5'-O-{[({[(5aR,8R,9aR)-2-amino-4-oxo-6-sulfanyl-7-sulfido-3,5,5a,8,9a,10-hexahydro-4H-pyrano[3,2-g]pteridin-8-yl]methoxy}phosphinato)oxy]phosphinato}adenosine + PPi  (cytosol)
   Genes: deo:CAY53_03200 or rpne:NCTC8284_03738
2. Adenylyl-Molybdopterin:Molybdate Molybdate Transferase (Amp-Forming) (rxn16583_c), EC 2.10.1.1
   Molybdate + 5'-O-{[({[(5aR,8R,9aR)-2-amino-4-oxo-6-sulfanyl-7-sulfido-3,5,5a,8,9a,10-hexahydro-4H-pyrano[3,2-g]pteridin-8-yl]methoxy}phosphinato)oxy]phosphinato}adenosine + H+ <-> Mo-molybdopterin + H2O + AMP  (cytosol)
   Genes: aai:AARI_04680 or dde:Dde_3228 or malg:MALG_02815 or iva:Isova_2221 or dfi:AXF13_11695

Biosynthesis of unsaturated fatty acids
1. rxn07573 (rxn07573_c), EC 1.1.1.-
   3-Oxostearoyl-CoA + NADPH + H+ <-> 3-Hydroxystearoyl-CoA + NADP  (cytosol)
   Genes: dfi:AXF13_13945 or dfi:AXF13_01045 or dfi:AXF13_03865

superpathway of seleno-compound metabolism
1. O3-Acetyl-L-serine acetate-lyase (adding hydrogen sulfide) (rxn35480_c), EC 2.5.1.47
   O-Acetyl-L-serine + Selenide <-> Selenocysteine + Acetate  (cytosol)
   Genes: dfi:AXF13_12885

pyruvate fermentation to acetate and lactate I
1. Pyruvate Dehydrogenase (rxn30418_c), EC 1.2.1.-, 1.2.1.M10, 1.2.4.1
   NAD + CoA + Pyruvate <-> NADH + CO2 + Acetyl-CoA  (cytosol)
   Genes: dfi:AXF13_05665

superpathway of cytosolic glycolysis (plants), pyruvate dehydrogenase and TCA cycle
1. 2-Oxoglutarate dehydrogenase complex (rxn17745_c), EC 1.2.1.M9, 1.2.4.2, 1.8.1.4
   NAD + CoA + 2-Oxoglutarate <-> NADH + CO2 + Succinyl-CoA  (cytosol)
   Genes: dfi:AXF13_05665

Biosynthesis of vancomycin group antibiotics
1. rxn04480 (rxn04480_c)
   Pyridoxamine phosphate + dTDP 1-ester with (6R)-5,6-dihydro-4-hydroxy-6-methyl-5-oxo-2H-pyran <-> Pyridoxal phosphate + dTDP-3-amino-2,3,6-trideoxy-D-threo-hexopyranos-4-ulose  (cytosol)
   Genes: apra:G3A50_21610
2. rxn04482 (rxn04482_c)
   (S)-4-Hydroxymandelate + FMN <-> 4-Hydroxybenzoylformate + FMNH2  (cytosol)
   Genes: dfi:AXF13_09095

Naphthalene degradation
1. Alcohol:Nad+ Oxidoreductase (rxn31891_c), EC 1.1.1.1
   (2-Naphthyl)methanol + NAD <-> 2-Naphthaldehyde + NADH + H+  (cytosol)
   Genes: rue:DT065_14120 or bfr:BF1290 or pca:Pcar_2847 or dfi:AXF13_01565 or dfi:AXF13_04215 or pca:Pcar_2506
2. 1-Hydroxymethylnaphthalene:Nad+ Oxidoreductase (rxn04726_c), EC 1.1.1.1
   1-Naphthalenemethanol + NAD <-> 1-Naphthaldehyde + NADH + H+  (cytosol)
   Genes: rue:DT065_14120 or bfr:BF1290 or pca:Pcar_2847 or dfi:AXF13_01565 or dfi:AXF13_04215 or pca:Pcar_2506

glycerol degradation V
1. Phosphoenolpyruvate:glycerone phosphotransferase (rxn00745_c), EC 2.7.1.121
   Glycerone + Phosphoenolpyruvate -> Pyruvate + Glycerone-phosphate  (cytosol)
   Genes: agg:C1N71_06580

Aminoacyl-tRNA biosynthesis
1. Glu-Trna(Gln):L-Glutamine Amido-Ligase(Adp-Forming) (rxn10534_c), EC 6.3.5.7
   Glu-tRNA(Gln) + H2O + ATP + L-Glutamine <-> Gln-tRNA(Gln) + ADP + Phosphate + L-Glutamate + H+  (cytosol)
   Genes: era:ERE_19120 or dfi:AXF13_11325 or dfi:AXF13_06540 or dfi:AXF13_11320
2. Asp-tRNA(Asn):L-glutamine amido-ligase (ADP-forming) (rxn11595_c), EC 6.3.5.6
   Asn-tRNA(Asn) + ADP + Phosphate + L-Glutamate + 2 H+ <-> Asp-tRNA(Asn) + H2O + ATP + L-Glutamine  (cytosol)
   Genes: era:ERE_19120 or dfi:AXF13_11325 or dfi:AXF13_06540 or dfi:AXF13_11320

cyanate degradation
1. Carbonic acid hydro-lyase (rxn37640_c), EC 4.2.1.1
   H2CO3 + H+ <-> H2O + CO2  (cytosol)
   Genes: asip:AQUSIP_11000 or dfi:AXF13_10535

Styrene degradation
1. Acrylamidase (rxn38278_c), EC 3.5.1.4
   Acrylamide + H2O -> Acrylate + NH3  (cytosol)
   Genes: lagg:B0E33_10030 or dfi:AXF13_12155 or vei:Veis_0353
2. NIT2 (NITRILASE 2) (rxn31354_c), EC 3.5.5.1
   NH3 + PACT -> Benzyl cyanide + 2 H2O + H+  (cytosol)
   Genes: gms:SOIL9_79060

N-Glycan biosynthesis
1. GDPmannose:dolichyl-phosphate O-beta-D-mannosyltransferase (rxn05918_c), EC 2.4.1.83
   Dolichyl phosphate + H+ + GDP-mannose <-> Dolichyl phosphate D-mannose + GDP  (cytosol)
   Genes: das:Daes_1980
2. Dolichyl-phosphate beta-glucosyltransferase (rxn31867_c), EC 2.4.1.117
   UDP-glucose + H+ + Dolichyl phosphate <-> Dolichyl beta-D-glucosyl phosphate + UDP  (cytosol)
   Genes: noa:BKM31_38225

Caprolactam degradation
1. N-cyclohexylformamide hydro-lyase (rxn04023_c), EC 4.2.1.103
   N-Cyclohexylformamide + H+ <-> Cyclohexyl isocyanide + H2O  (cytosol)
   Genes: cpat:CLPA_c08660
2. epsilon-Caprolactone lactonohydrolase (rxn02663_c), EC 3.1.1.-, 3.1.1.17
   2-Oxepanone + H2O -> 6-Hydroxyhexanoate + H+  (cytosol)
   Genes: dfi:AXF13_11220 or lmoi:VV02_16325 or metm:MSMTP_1327 or psl:Psta_4204

Butirosin and neomycin biosynthesis
1. FMNH2:NAD+ oxidoreductase (rxn03974_c), EC 1.5.1.-, 1.5.1.29, 1.5.1.39
   NAD + FMNH2 <-> NADH + FMN + H+  (cytosol)
   Genes: lamy:B1745_06620 or dho:Dia5BBH33_16730 or mpi:Mpet_2012
2. FMN reductase (rxn13939_c), EC 1.5.1.-, 1.5.1.29, 1.5.1.38
   NADPH + FMN + H+ <-> NADP + FMNH2  (cytosol)
   Genes: dho:Dia5BBH33_16730 or pkb:B4V02_14440 or mpi:Mpet_2012

Retinol metabolism
1. Retinol Dehydrogenase (rxn32074_c), EC 1.1.1.1, 1.1.1.105
   Retinol + NAD <-> Retinal + NADH + H+  (cytosol)
   Genes: bfr:BF1290 or pca:Pcar_2506

D-Alanine metabolism
1. ALAR (rxn38030_c), EC 5.1.1.1
   L-Alanine <-> D-Alanine  (cytosol)
   Genes: dfi:AXF13_00575 or abat:CFX1CAM_0752
2. ALAALAr (rxn38070_c), EC 6.3.2.4
   2 D-Alanine + ATP -> ADP + Phosphate + H+ + Ala-Ala  (cytosol)
   Genes: dfi:AXF13_02855

dTDP-3-acetamido-alpha-D-fucose biosynthesis
1. Dtdp-3-Amino-3,6-Dideoxy-Alpha-D-Galactopyranose:2-Oxoglutarate Aminotransferase (rxn16665_c), EC 2.6.1.90
   dTDP-3-amino-3,6-dideoxy-alpha-D-galactopyranose + 2-Oxoglutarate <-> TDP-3-keto-6-deoxy--alphaD-galactose + L-Glutamate  (cytosol)
   Genes: ag:AAS55722

C5-Branched dibasic acid metabolism
1. Itaconate--CoA ligase (ADP-forming) (rxn30152_c), EC 6.2.1.5
   Itaconate + ATP + CoA <-> Itaconyl-CoA + ADP + Phosphate  (cytosol)
   Genes: dfi:AXF13_03930 or dfi:AXF13_03925

Fluorobenzoate degradation
1. 5-fluoromuconolactone lactonohydrolase (rxn07908_c), EC 3.1.1.45
   5-Fluoromuconolactone + H2O <-> F- + 2 H+ + Maleylacetate  (cytosol)
   Genes: dpg:DESPIGER_0862
2. 4-fluoromuconolactone lactonohydrolase (rxn07909_c), EC 3.1.1.45
   4-Fluoromuconolactone + H2O <-> 2 H+ + F- + Maleylacetate  (cytosol)
   Genes: dpg:DESPIGER_0862

Toluene degradation
1. Dienelactone Hydrolase (rxn16084_c), EC 3.1.1.45
   2-Chloro-5-methyl-cis-dienelactone + H2O <-> 2-Chloro-5-methylmaleylacetate + H+  (cytosol)
   Genes: dpg:DESPIGER_0862
2. Dienelactone Hydrolase (rxn16082_c), EC 3.1.1.45
   3-Chloro-2-methylmaleylacetate + H+ -> 3-Chloro-2-methyldienelactone + H2O  (cytosol)
   Genes: dpg:DESPIGER_0862

Sphingolipid metabolism
1. UDPglucose:N-acylsphingosine D-glucosyltransferase (rxn01088_c), EC 2.4.1.80
   Ceramide + UDP-glucose <-> Glucocerebroside + UDP  (cytosol)
   Genes: dfi:AXF13_04455
2. R06099 (rxn15402_c), EC 3.2.1.23
   LacCer + H2O <-> alpha-D-Galactose + Glucocerebroside  (cytosol)
   Genes: kpnk:BN49_2708

S-methyl-5'-thioadenosine degradation III
1. S-Methyl-5'-Thioadenosine Amidohydrolase (rxn16503_c), EC 3.5.4.31
   H2O + H+ + 5-Methylthioadenosine <-> 5'-Deoxy-5'-methylthioinosine + NH3  (cytosol)
   Genes: dcb:C3Y92_12010 or dfi:AXF13_02345

Limonene and pinene degradation
1. 4-isopropenyl-7-methyloxepan-2-one lactonohydrolase (rxn14136_c), EC 3.1.1.83
   (4S,7R)-4-Isopropenyl-7-methyl-2-oxo-oxepanone + H2O -> (3S)-6-Hydroxy-3-isopropenyl-heptanoate + H+  (cytosol)
   Genes: dfi:AXF13_11220 or lmoi:VV02_16325 or metm:MSMTP_1327
2. Perillyl-alcohol:NAD+ oxidoreductase (rxn02772_c), EC 1.1.1.144
   Perillyl alcohol + NAD <-> Perillaldehyde + NADH + H+  (cytosol)
   Genes: ag:AAC25032

Biosynthesis of ansamycins
1. 1-deoxy-1-imino-D-erythrose 4-phosphate synthase (rxn38499_c), EC 2.2.1.1
   Aminofructose 6-phosphate + ribose-5-phosphate <-> Iminoerythrose 4-phosphate + Sedoheptulose7-phosphate  (cytosol)
   Genes: dfi:AXF13_10905 or dfi:AXF13_13970 or apv:Apar_0129 or dfi:AXF13_13965

Carbon fixation in photosynthetic organisms
1. Transketolase, Putative (rxn31366_c), EC 2.2.1.1
   D-fructose-6-phosphate + Glyceraldehyde3-phosphate <-> D-Xylulose5-phosphate + D-Erythrose4-phosphate  (cytosol)
   Genes: dfi:AXF13_10905 or dfi:AXF13_13970 or apv:Apar_0129 or dfi:AXF13_13965
2. Sedoheptulose 1,7-Bisphosphate D-Glyceraldehyde-3-Phosphate-Lyase (rxn31868_c), EC 4.1.2.-, 4.1.2.13
   Glycerone-phosphate + D-Erythrose4-phosphate <-> Sedoheptulose 1,7-bisphosphate  (cytosol)
   Genes: dfi:AXF13_14410 or dfi:AXF13_12000

Biosynthesis of type II polyketide products
1. rxn04550 (rxn04550_c), EC 2.4.1.-
   dTDP-beta-D-mycarose + Premithramycin A2' <-> Premithramycin A3 + dTDP  (cytosol)
   Genes: ag:CAK50784

Biosynthesis of 12-, 14- and 16-membered macrolides
1. R06453 (rxn15617_c)
   6 L-methylmalonyl-CoA + 6 NADPH + 13 H+ + Malonyl-CoA -> 8,8a-Deoxyoleandolide + H2O + 6 NADP + 7 CoA + 7 CO2  (cytosol)
   Genes: ag:AAF82408

beta-alanine biosynthesis II
1. Propionate--Coa Ligase (rxn28089_c), EC 6.2.1.1, 6.2.1.17
   ATP + CoA + Propionate -> PPi + AMP + H+ + Propionyl-CoA  (cytosol)
   Genes: dfi:AXF13_10380

Kdo transfer to lipid IVA III (Chlamydia)
1. Cmp-3-Deoxy-D-Manno-Oct-2-Ulosonate:(Kdo)2-Lipid Iva 3-Deoxy-D-Manno-Oct-2-Ulosonate Transferase [(2->8) Glycosidic Bond-Forming] (rxn16607_c), EC 2.4.99.14
   CMP-KDO + kdo2-lipid iva <-> Kdo3-lipid IVA + CMP + H+  (cytosol)
   Genes: hhl:Halha_2401 or hor:Hore_18890

4-hydroxyphenylacetate degradation
1. 4-Hydroxy-2-Oxo-Heptandioate Succinate Semialdehyde-Lyase (Pyruvate-Forming) (rxn01202_c), EC 4.1.2.-, 4.1.2.52
   4-Hydroxy-2-ketopimelate <-> Pyruvate + 4-Oxobutanoate  (cytosol)
   Genes: dfi:AXF13_00870

lactose degradation II
1. 3-Ketolactose Hydrolase (rxn38162_c), EC 3.2.1.23
   3-Ketolactose + H2O <-> 3-Keto-beta-D-galactose + beta-D-Glucose  (cytosol)
   Genes: kpnk:BN49_2708

citrate lyase activation
1. Atp:3'-Dephospho-Coa 5-Triphosphoribosyltransferase (rxn09320_c), EC 2.4.2.52, 2.7.8.25
   ATP + Dephospho-CoA <-> 2'-(5''-triphosphoribosyl)-3'-dephospho-CoA + Adenine  (cytosol)
   Genes: auh:AWM75_07060

Lipoic acid metabolism
1. ATP:lipoate adenylyltransferase (rxn15699_c), EC 2.7.7.63
   ATP + (R)-Lipoic acid -> PPi + Lipoyl-AMP  (cytosol)
   Genes: dfi:AXF13_10595
2. rxn07585 (rxn07585_c), EC 2.7.7.63
   Lipoyl-AMP + Apoprotein <-> Protein N6-(lipoyl)lysine + AMP + 2 H+  (cytosol)
   Genes: dfi:AXF13_10595

Penicillin and cephalosporin biosynthesis
1. N-(5-Amino-5-Carboxypentanoyl)-L-Cysteinyl-D-Valine Synthase (rxn19004_c), EC 6.3.2.26
   H2O + 3 ATP + L-Cysteine + L-Valine + L-2-Aminoadipate -> ACV + 3 PPi + 3 AMP + 6 H+  (cytosol)
   Genes: psuu:Psuf_059700

D-Arginine and D-ornithine metabolism
1. D-Threo-2,4-Diaminopentanoate:Nadp+ Oxidoreductase(Deaminating) (rxn02931_c), EC 1.4.1.12
   2,4-Diaminopentanoate + H2O + NADP <-> 2-Amino-4-oxopentanoate + NADPH + NH3 + H+  (cytosol)
   Genes: dfi:AXF13_02450
2. D-threo-2,4-diaminopentanoate:NAD+ oxidoreductase (deaminating) (rxn02930_c), EC 1.4.1.12
   H2O + NAD + 2,4-Diaminopentanoate <-> NADH + NH3 + H+ + 2-Amino-4-oxopentanoate  (cytosol)
   Genes: dfi:AXF13_02450

iron reduction and absorption
1. RXN-9458.ce (rxn25583_c)
   2 Fe2+ [extracellular] <-> 2 Fe2+ [cytosol]

enterobacterial common antigen biosynthesis
1. Udp-N-Acetyl-D-Glucosamine:Undecaprenyl-Phosphate N-Acetyl-D-Glucosamine Phosphotransferase (rxn08040_c), EC 2.7.8.33
   UDP-N-acetylglucosamine + Undecaprenylphosphate <-> Undecaprenyl diphospho N-acetyl-glucosamine + UMP  (cytosol)

Bisphenol degradation
1. aryl-ester hydrolase (rxn04702_c), EC 3.1.1.-, 3.1.1.2
   H2O + 4-Hydroxyphenylacetate <-> Acetate + Quinol  (cytosol)

nitrate reduction I (denitrification)
1. Trans-Rxn0-239.Cp (rxn09004_c)
   Nitrite [extracellular] + Nitrate [extracellular] <-> Nitrite [cytosol] + Nitrate [cytosol]

archaetidylserine and archaetidylethanolamine biosynthesis
1. rxn45744_c
   16 Oxidized-ferredoxins + (2S)-2,3-bis{[(3R,7R,11R)-3,7,11,15-tetramethylhexadecyl]oxy}propyl phosphate <-> 2,3-Bis-O-(geranylgeranyl)glycerol 1-phosphate + 16 Reduced-ferredoxins + 16 H+  (cytosol)
2. rxn46348_c, EC 1.3.1.101
   8 NAD(P)+ + (2S)-2,3-bis{[(3R,7R,11R)-3,7,11,15-tetramethylhexadecyl]oxy}propyl phosphate <-> 8 H+ + 2,3-Bis-O-(geranylgeranyl)glycerol 1-phosphate + 8 NADH-P-OR-NOP  (cytosol)

L-methionine biosynthesis IV (archaea)
1. rxn41427_c, EC 2.8.1.m
   3 H+ + H2S + L-Aspartate4-semialdehyde + 2 Reduced-ferredoxins <-> H2O + Homocysteine + 2 Oxidized-ferredoxins  (cytosol)

poly(ribitol phosphate) wall teichoic acid biosynthesis I (B. subtilis)
1. Udp-N-Acetyl-D-Mannosamine:N-Acetyl-Beta-D-Glucosaminyldiphosphoundecaprenol Beta-1,4-N-Acetylmannosaminyltransferase (rxn03852_c), EC 2.4.1.187
   UDP-N-acetyl-D-mannosamine + Undecaprenyl diphospho N-acetyl-glucosamine <-> N-Acetyl-beta-D-mannosaminyl-1,4-N-acetyl-D- glucosaminyldiphosphoundecaprenol + UDP  (cytosol)

superpathway of branched chain amino acid biosynthesis
1. rxn45899_c
   L-Threonine <-> 2-Aminobut-2-enoate + H2O  (cytosol)

L-lysine biosynthesis I
1. L-Aspartate-4-Semialdehyde Hydro-Lyase (Adding Pyruvate And Cyclizing) (rxn01644_c), EC 4.2.1.52
   Pyruvate + L-Aspartate4-semialdehyde -> Dihydrodipicolinate + 2 H2O + H+  (cytosol)

oleoresin monoterpene volatiles biosynthesis
1. (-)-Beta-Phellandrene Synthase (rxn24055_c), EC 4.2.3.52
   Geranyldiphosphate -> (-)-beta-Phellandrene + PPi + H+  (cytosol)

capsaicin biosynthesis
1. rxn41088_c
   Isobutyryl-CoA + 9 NADPH + 8 H+ + 2 Malonyl-acyl-carrierprotein- <-> (E)-8-methyl-6-nonenoate + 5 H2O + 9 NADP + CoA + 2 ACP  (cytosol)
2. RXN-8926 (rxn25238_c)
   3 H2O + H+ + Isobutyryl-CoA + 2 Malonyl-acyl-carrierprotein- <-> 4 O2 + CoA + 2 ACP + (E)-8-methyl-6-nonenoate  (cytosol)

pyrimidine deoxyribonucleosides salvage
1. Ara-C Kinase (rxn36681_c), EC 2.7.1.74
   CTP + Deoxycytidine <-> H+ + CDP + dCMP  (cytosol)

4-aminophenol degradation
1. benzene-1,4-diol synthase (rxn42899_c), EC 3.5.4.-
   H2O + H+ + p-Aminophenol <-> NH3 + Quinol  (cytosol)

rubber biosynthesis
1. Farnesyl Diphosphate:Isopentenyl Diphosphate Farnesyl Cistransferase (rxn03843_c), EC 2.5.1.-
   Isopentenyldiphosphate + Farnesyldiphosphate -> trans,trans,cis-Geranylgeranyl diphosphate + PPi + H+  (cytosol)

nitrogen fixation I (ferredoxin)
1. NITROGENASE-RXN (rxn20289_c), EC 1.18.6.1
   16 H2O + 16 ATP + N2 + 8 Reduced-ferredoxins <-> 16 ADP + 16 Phosphate + 2 NH3 + 6 H+ + H2 + 8 Oxidized-ferredoxins  (cytosol)